AGORA 1.03 Bacillus cereus G9842: Methionine and cysteine metabolism
Organism: Bacillus cereus G9842
29 reactions and 27 genes.

reaction | equation | compartment | EC | gene rule | PMID
HKMPPI: 2-Hydroxy-3-keto-5-methylthiopentenyl-1-phosphate isomerase | 2-Hydroxy-3-keto-5-methylthiopentenyl-1-phosphate → 2,3-diketo-5-methylthio-1-phosphopentane | cytosol | - | 6666666.58845.peg.4067 | -
DKMPPD3: Acireductone Synthase (Homo Sapiens) | 2,3-diketo-5-methylthio-1-phosphopentane + H2O → 1,2-Dihydroxy-5-(methylthio)pent-1-en-3-one + H+ + phosphate | cytosol | - | 6666666.58845.peg.4068 | -
DKMPPD2: Acireductone Dixoygenase 1 (Homo Sapiens) | 1,2-Dihydroxy-5-(methylthio)pent-1-en-3-one + O2 → 2-keto-4-methylthiobutyrate + Formate + H+ | cytosol | - | 6666666.58845.peg.4070 | -
UNK3: 2-keto-4-methylthiobutyrate transamination | 2-keto-4-methylthiobutyrate + L-glutamate(1-) → 2-Oxoglutarate + L-methionine | cytosol | 2.6.1.5, 2.6.1.57 | 6666666.58845.peg.4066 | -
METAT: Methionine Adenosyltransferase | ATP + H2O + L-methionine → S-Adenosyl-L-methionine + phosphate + Diphosphate | cytosol | 2.5.1.6 | 6666666.58845.peg.4791 | -
5MTHCYST: Methyltransferase | 5 Methyltetrahydropteroyltri L glutamate + S-Adenosyl-L-homocysteine + H+ ⇌ S-Adenosyl-L-methionine + Tetrahydropteroyltri L glutamate | cytosol | - | 6666666.58845.peg.4031 | -
AMETDNAMT: S-Adenosyl-L-methionine DNA cytosine-5--methyltransferase | S-Adenosyl-L-methionine + DNA cytosine → S-Adenosyl-L-homocysteine + DNA 5-methylcytosine + H+ | cytosol | - | 6666666.58845.peg.4416 | -
AHCYSNS_r: S-adenosylhomocysteine nucleosidase reversible | S-Adenosyl-L-homocysteine + H2O ⇌ Adenine + S-Ribosyl-L-homocysteine | cytosol | 3.2.2.9 | (6666666.58845.peg.3265 or 6666666.58845.peg.4415) and (6666666.58845.peg.3265 or 6666666.58845.peg.4415) | -
RHCCE: S-ribosylhomocysteine cleavage enzyme | S-Ribosyl-L-homocysteine → 4,5-dihydroxy-2,3-pentanedione + L-homocysteine | cytosol | 4.4.1.21 | 6666666.58845.peg.4832 | -
AHSERL3: O-Acetyl-L-homoserine acetate-lyase | O-Acetyl-L-homoserine + Reduced thioredoxin + thiosulfate(2-) ⇌ acetate + H+ + L-homocysteine + Sulfite + Oxidized thioredoxin | cytosol | - | 6666666.58845.peg.4296 or 6666666.58845.peg.5414 | -
CYSS3r: cysteine synthase (Thiosulfate) | O-Acetyl-L-serine + Reduced thioredoxin + thiosulfate(2-) ⇌ acetate + L-cysteine + H+ + Sulfite + Oxidized thioredoxin | cytosol | - | 6666666.58845.peg.1679 or 6666666.58845.peg.2879 or 6666666.58845.peg.4414 or 6666666.58845.peg.65 | -
CYSDS: Cysteine Desulfhydrase | L-cysteine + H2O → Hydrogen sulfide + Ammonium + pyruvate | cytosol | 4.4.1.1, 4.4.1.28, 4.4.1.8 | 6666666.58845.peg.4297 or 6666666.58845.peg.4413 | -
AHSERL2: O-acetylhomoserine (thiol)-lyase | O-Acetyl-L-homoserine + Hydrogen sulfide → acetate + H+ + L-homocysteine | cytosol | 2.5.1.49 | 6666666.58845.peg.4296 or 6666666.58845.peg.5414 | -
CYSTS: Cystathionine Beta-Synthase | L-homocysteine + L-serine → L-cystathionine + H2O | cytosol | 4.2.1.22 | 6666666.58845.peg.4414 | -
CYSTGL: Cystathionine G-Lyase | L-cystathionine + H2O → 2-Oxobutanoate + L-cysteine + Ammonium | cytosol | 4.4.1.1 | 6666666.58845.peg.4413 | -
SHSL4r: O-succinylhomoserine lyase (elimination), reversible | H2O + O-Succinyl-L-homoserine ⇌ 2-Oxobutanoate + H+ + Ammonium + Succinate | cytosol | 2.5.1.48, 4.2.99.9, 4.3.1 | 6666666.58845.peg.4296 | -
SHSL1r: O-succinylhomoserine lyase reversible | L-cysteine + O-Succinyl-L-homoserine ⇌ L-cystathionine + H+ + Succinate | cytosol | - | 6666666.58845.peg.4296 | -
CYSTL: cystathionine b-lyase | L-cystathionine + H2O → L-homocysteine + Ammonium + pyruvate | cytosol | 4.4.1.8 | 6666666.58845.peg.4297 | -
METS: Methionine Synthase | 5-Methyltetrahydrofolate + L-homocysteine → H+ + L-methionine + 5,6,7,8-Tetrahydrofolate | cytosol | 2.1.1.13 | 6666666.58845.peg.4294 | -
MTHPTGHM: 5 methyltetrahydropteroyltriglutamate homocysteine S methyltransferase | 5 Methyltetrahydropteroyltri L glutamate + L-homocysteine → L-methionine + Tetrahydropteroyltri L glutamate | cytosol | - | 6666666.58845.peg.4031 | -
METB1: O-Acetyl-L-homoserine succinate-lyase (adding cysteine) | O-Acetyl-L-homoserine + L-cysteine → acetate + L-cystathionine + H+ | cytosol | 2.5.1.48 | 6666666.58845.peg.4296 | -
CYSS: cysteine synthase | O-Acetyl-L-serine + Hydrogen sulfide → acetate + L-cysteine + H+ | cytosol | 2.5.1.47, 2.5.1.65 | 6666666.58845.peg.1679 or 6666666.58845.peg.2879 or 6666666.58845.peg.4414 or 6666666.58845.peg.65 | -
SHSL2: O-succinylhomoserine lyase (H2S), irreversible | Hydrogen sulfide + O-Succinyl-L-homoserine → H+ + L-homocysteine + Succinate | cytosol | 2.5.1.-, 2.5.1.48 | 6666666.58845.peg.4296 | -
SULR: sulfite reductase (NADPH2) | 3 H2O + Hydrogen sulfide + 3 NADP+ ⇌ 5 H+ + 3 NADPH + Sulfite | cytosol | 1.8.1.2 | 6666666.58845.peg.4781 | -
HSERTA: homoserine O-trans-acetylase | Acetyl-CoA + L-homoserine ⇌ O-Acetyl-L-homoserine + CoA | cytosol | 2.3.1.31 | 6666666.58845.peg.4761 | -
HSST: homoserine O-succinyltransferase | L-homoserine + Succinyl-CoA → CoA + O-Succinyl-L-homoserine | cytosol | 2.3.1.46 | 6666666.58845.peg.5413 | -
RE3009C | Phosphoadenosine phosphosulfate + Reduced thioredoxin → 2 H+ + adenosine 3,5-bismonophosphate(4-) + Sulfite + Oxidized thioredoxin | cytosol | - | 6666666.58845.peg.1323 and 6666666.58845.peg.1323 | -
SERATi: Serine acetyltransferase (EC 2.3.1.30) | Acetyl-CoA + L-serine → O-Acetyl-L-serine + CoA | cytosol | - | 6666666.58845.peg.4007 or 6666666.58845.peg.86 | -
r0060: L-Serine Ammonia-Lyase Ec:4.3.1.17 | L-serine → Ammonium + pyruvate | cytosol | - | 6666666.58845.peg.4170 and 6666666.58845.peg.4171 | -